agita_genomic (mishakula-group/Dechloromonas_agitata_GSM): gluconeogenesis III
Organism: an organism or community that the file does not name
21 reactions and 11 genes.

1. (S)-malate:NAD+ oxidoreductase, EC 1.1.1.37
   NAD-c0 + L-Malate-c0 ⇌ H+-c0 + NADH-c0 + Oxaloacetate-c0  (cytosol)
   Genes: NZ_KI912532_1_2234819_2233836
   KEGG R00342; MetaNetX MNXR101439

2. D-glyceraldehyde-3-phosphate:NAD+ oxidoreductase (phosphorylating), EC 1.2.1.12
   Phosphate-c0 + NAD-c0 + Glyceraldehyde3-phosphate-c0 ⇌ H+-c0 + NADH-c0 + 1,3-Bisphospho-D-glycerate-c0  (cytosol)
   Genes: NZ_KI912532_1_317115_318125 or NZ_KI912532_1_318216_319217
   KEGG R01061; MetaNetX MNXR100040

3. ATP:3-phospho-D-glycerate 1-phosphotransferase, EC 2.7.2.3
   ATP-c0 + 3-Phosphoglycerate-c0 ⇌ ADP-c0 + 1,3-Bisphospho-D-glycerate-c0  (cytosol)
   Genes: NZ_KI912532_1_319259_320434
   KEGG R01512; MetaNetX MNXR102538

4. GTP:oxaloacetate carboxy-lyase (adding GTP;phosphoenolpyruvate-forming), EC 4.1.1.32
   Oxaloacetate-c0 + GTP-c0 → CO2-c0 + Phosphoenolpyruvate-c0 + GDP-c0  (cytosol)
   Genes: NZ_KI912532_1_247836_249617
   KEGG R00431; MetaNetX MNXR102487

5. 2-phospho-D-glycerate hydro-lyase (phosphoenolpyruvate-forming), EC 4.2.1.11
   2-Phospho-D-glycerate-c0 ⇌ H2O-c0 + Phosphoenolpyruvate-c0  (cytosol)
   Genes: NZ_KI912532_1_2787620_2786340
   KEGG R00658; MetaNetX MNXR97932

6. D-Fructose-1,6-bisphosphate 1-phosphohydrolase, EC 3.1.3.11
   H2O-c0 + D-fructose-1,6-bisphosphate-c0 → Phosphate-c0 + D-fructose-6-phosphate  (cytosol)
   Genes: NZ_KI912532_1_313208_314212
   KEGG R00762; MetaNetX MNXR106670

7. D-glucose-6-phosphate aldose-ketose-isomerase, EC 5.3.1.9
   D-glucose-6-phosphate-c0 ⇌ D-fructose-6-phosphate  (cytosol)
   Genes: NZ_KI912532_1_1506005_1504437
   KEGG R00771; MetaNetX MNXR106678

8. beta-D-Glucose 6-phosphate ketol-isomerase, EC 5.3.1.9
   beta-D-Glucose 6-phosphate-c0 ⇌ D-fructose-6-phosphate  (cytosol)
   Genes: NZ_KI912532_1_1506005_1504437

9. 2,3-bisphospho-D-glycerate 2-phosphohydrolase, EC 5.4.2.11, 3.1.3.13
   H2O-c0 + DPG-c0 → Phosphate-c0 + 2 H+-c0 + 3-Phosphoglycerate-c0  (cytosol)

10. 2-Phospho-D-glycerate 2,3-phosphomutase, EC 5.4.2.12
   2-Phospho-D-glycerate-c0 ⇌ 3-Phosphoglycerate-c0  (cytosol)
   Genes: NZ_KI912532_1_602523_600925
   KEGG R01518; MetaNetX MNXR102547

11. 3-Phospho-D-erythronate hydro-lyase, EC 4.2.1.11
   3-Phospho-D-erythronate ⇌ H2O-c0 + Phosphoenol-4-deoxy-3-tetrulosonate  (cytosol)
   Genes: NZ_KI912532_1_2787620_2786340
   KEGG R04206; MetaNetX MNXR108733

12. beta-D-Fructose 1,6-bisphosphate 1-phosphohydrolase, EC 3.1.3.11
   H2O-c0 + beta-D-Fructose 1,6-bisphosphate-c0 → Phosphate-c0 + beta-D-Fructose 6-phosphate-c0  (cytosol)
   Genes: NZ_KI912532_1_313208_314212

13. alpha-D-Glucose 6-phosphate ketol-isomerase, EC 5.3.1.9
   alpha-D-Glucose 6-phosphate-c0 ⇌ beta-D-Fructose 6-phosphate-c0  (cytosol)
   Genes: NZ_KI912532_1_1506005_1504437

14. Fructose-bisphosphatase, EC 3.1.3.11
   H2O-c0 + beta-D-Fructose 1,6-bisphosphate-c0 → Phosphate-c0 + D-fructose-6-phosphate  (cytosol)
   Genes: NZ_KI912532_1_313208_314212

15. ITP:oxaloacetate carboxy-lyase (adding ITP; phosphoenolpyruvate-forming), EC 4.1.1.32
   Oxaloacetate-c0 + ITP-c0 → CO2-c0 + Phosphoenolpyruvate-c0 + IDP-c0  (cytosol)
   Genes: NZ_KI912532_1_247836_249617
   KEGG R00726; MetaNetX MNXR106653

16. D-fructose-1,6-bisphosphate D-glyceraldehyde-3-phosphate-lyase (glycerone-phosphate-forming), EC 4.1.2.13, 4.1.2.7
   D-fructose-1,6-bisphosphate-c0 ⇌ Glycerone-phosphate-c0 + Glyceraldehyde3-phosphate-c0  (cytosol)
   Genes: NZ_KI912532_1_322008_323066
   KEGG R01068; MetaNetX MNXR99459

17. D-glyceraldehyde-3-phosphate aldose-ketose-isomerase, EC 5.3.1.1
   Glyceraldehyde3-phosphate-c0 ⇌ Glycerone-phosphate-c0  (cytosol)
   Genes: NZ_KI912532_1_23876_23139
   KEGG R01015; MetaNetX MNXR104918

18. Sedoheptulose 1,7-bisphosphate D-glyceraldehyde-3-phosphate-lyase, EC 4.1.2.13, 4.1.2.7
   Sedoheptulose 1,7-bisphosphate-c0 ⇌ Glycerone-phosphate-c0 + D-Erythrose4-phosphate-c0  (cytosol)
   Genes: NZ_KI912532_1_322008_323066
   KEGG R01829; MetaNetX MNXR99461

19. D-Fructose 1-phosphate D-glyceraldehyde-3-phosphate-lyase, EC 4.1.2.13, 4.1.2.7
   D-fructose-1-phosphate-c0 ⇌ Glycerone-phosphate-c0 + D-Glyceraldehyde-c0  (cytosol)
   Genes: NZ_KI912532_1_322008_323066
   KEGG R02568; MetaNetX MNXR99460

20. beta-D-fructose-1,6-bisphosphate D-glyceraldehyde-3-phosphate-lyase (glycerone-phosphate-forming), EC 4.1.2.13, 4.1.2.7
   beta-D-Fructose 1,6-bisphosphate-c0 ⇌ Glycerone-phosphate-c0 + Glyceraldehyde3-phosphate-c0  (cytosol)
   Genes: NZ_KI912532_1_322008_323066

21. alpha-D-Glucose 6-phosphate ketol-isomerase, EC 5.3.1.9
   D-glucose-6-phosphate-c0 ⇌ beta-D-Glucose 6-phosphate-c0  (cytosol)
   Genes: NZ_KI912532_1_1506005_1504437